Organism: Saccharomyces cerevisiae S288C
Source: YMDB

Proteins
Probable 1-acyl-sn-glycerol-3-phosphate acyltransferase (SLC1, YDL052C, P33333); Glycerol-3-phosphate O-acyltransferase 1 (GPT1, YBL011W, P32784); Glycerol-3-phosphate O-acyltransferase 2 (GPT2, YKR067W, P36148); Lysophospholipid acyltransferase (ALE1, YOR175C, Q08548); CDP-diacylglycerol--glycerol-3-phosphate 3-phosphatidyltransferase (PGS1, YCL004W, P25578); Phosphatidate cytidylyltransferase (CDS1, YBR029C, P38221); Cardiolipin synthase (CRD1, YDL142C, Q07560); Lipase 5 (TGL5, YOR081C, Q12043); Lipase 4 (TGL4, YKR089C, P36165); Phosphatidylglycerophosphatase GEP4, mitochondrial (GEP4, YHR100C, P38812); Taz1p (N1NWI7); Cld1p (N1P9W4); Mitochondrial distribution and morphology protein 35 (MDM35, YKL053C-A, O60200); Mitochondrial distribution and morphology protein 10 (MDM10, YAL010C, P18409); Maintenance of mitochondrial morphology protein 1 (MMM1, YLL006W, P41800); Mitochondrial distribution and morphology protein 34 (MDM34, YGL219C, P53083); Phosphatidate cytidylyltransferase, mitochondrial (TAM41, YGR046W, P53230); Protein UPS1, mitochondrial (UPS1, YLR193C, Q05776); Lysophosphatidic acid:oleoyl-CoA acyltransferase 1 (LOA1, YPR139C, Q06508); Mitochondrial distribution and morphology protein 12 (MDM12, YOL009C, Q92328)

Metabolites
Coenzyme A; Glycerol 3-phosphate; Pyrophosphate; LPA(16:0/0:0); Cytidine triphosphate; Palmityl-CoA; Dihydroxyacetone phosphate; Cytidine monophosphate; NADPH; NADP; hexadec-2-enoyl-CoA; palmitoyl-CoA; hydron; water; phosphate; PA(16:0/16:1(9Z)); CL(10:0/18:1(9Z)/18:1(11Z)/24:0); 1-MLCL(0:0/16:0/16:0/16:0); 2-MLCL(16:0/16:0/16:0/0:0); CDP-DG(10:0/18:1(9Z)); CDP-DG(18:1(11Z)/24:0); PA(10:0/18:1(9Z)); PGP(16:0/16:0); PG(16:0/16:0); Glycerone phosphate

Reactions of these enzymes among the pathway's metabolites
1. PA(10:0/18:1(9Z)) + Hydrogen Ion + Cytidine triphosphate => Pyrophosphate + CDP-DG(10:0/18:1(9Z)); enzyme: Phosphatidate cytidylyltransferase (CDS1), Phosphatidate cytidylyltransferase, mitochondrial (TAM41)
2. CDP-DG(10:0/18:1(9Z)) + Glycerol 3-phosphate => PGP(16:0/16:0) + Hydrogen Ion + Cytidine monophosphate; enzyme: CDP-diacylglycerol--glycerol-3-phosphate 3-phosphatidyltransferase (PGS1)
3. PGP(16:0/16:0) + water => phosphate + PG(16:0/16:0); enzyme: Phosphatidylglycerophosphatase GEP4, mitochondrial (GEP4)
4. PG(16:0/16:0) + CDP-DG(18:1(11Z)/24:0) => Cytidine monophosphate + Hydrogen Ion + CL(10:0/18:1(9Z)/18:1(11Z)/24:0); enzyme: Cardiolipin synthase (CRD1)
5. CL(10:0/18:1(9Z)/18:1(11Z)/24:0) => 1-MLCL(0:0/16:0/16:0/16:0); enzyme: Cld1p (N1P9W4)
6. 2-MLCL(16:0/16:0/16:0/0:0) => CL(10:0/18:1(9Z)/18:1(11Z)/24:0); enzyme: Taz1p (N1NWI7)

Pathway: Cardiolipin Biosynthesis CL(10:0/18:1(9Z)/18:1(11Z)/24:0) (PW005758)